Cardiolipin Biosynthesis CL(10:0/14:0/16:0/a-25:0) (SMP0177489)

Organism: Homo sapiens
Category: Metabolic

Description
Cardiolipin (CL) is an important component of the inner mitochondrial membrane where it constitutes about 20% of the total lipid composition. It is essential for the optimal function of numerous enzymes that are involved in mitochondrial energy metabolism (Wikipedia). Cardiolipin biosynthesis occurs mainly in the mitochondria, but there also exists an alternative synthesis route for CDP-diacylglycerol that takes place in the endoplasmic reticulum. This second route may supplement this pathway. All membrane-localized enzymes are coloured dark green in the image. First, dihydroxyacetone phosphate (or glycerone phosphate) from glycolysis is used by the cytosolic enzyme glycerol-3-phosphate dehydrogenase [NAD(+)] to synthesize sn-glycerol 3-phosphate. Second, the mitochondrial outer membrane enzyme glycerol-3-phosphate acyltransferase esterifies an acyl-group to the sn-1 position of sn-glycerol 3-phosphate to form 1-acyl-sn-glycerol 3-phosphate (lysophosphatidic acid or LPA). Third, the enzyme 1-acyl-sn-glycerol-3-phosphate acyltransferase converts LPA into phosphatidic acid (PA or 1,2-diacyl-sn-glycerol 3-phosphate) by esterifying an acyl-group to the sn-2 position of the glycerol backbone. PA is then transferred to the inner mitochondrial membrane to continue cardiolipin synthesis. Fourth, magnesium-dependent phosphatidate cytidylyltransferase catalyzes the conversion of PA into CDP-diacylglycerol. Fifth, CDP-diacylglycerol--glycerol-3-phosphate 3-phosphatidyltransferase synthesizes phosphatidylglycerophosphate (PGP). Sixth, phosphatidylglycerophosphatase and protein-tyrosine phosphatase dephosphorylates PGP to form phosphatidylglycerol (PG). Last, cardiolipin synthase catalyzes the synthesis of cardiolipin by transferring a phosphatidyl group from a second CDP-diacylglycerol to PG. It requires a divalent metal cation cofactor.

References
PMID 16678169, PMID 21173190, PMID 22409430, PMID 16460752, PMID 24549054, PMID 7772607, PMID 14702039, PMID 17974005